A KEGG organism pathway
Organism: Chlamydia trachomatis A/363 (Prokaryotes > Bacteria > Chlamydiota > Chlamydia)
The steps and any description are KEGG's general ones. This genome's genes are matched to them by orthology.

Reactions:
* L-Asparaginyl-tRNA(Asn) => L-Aspartyl-tRNA(Asn). L-Asparaginyl-tRNA(Asn) + L-Glutamate + Orthophosphate + ADP <=> L-Aspartyl-tRNA(Asn) + L-Glutamine + ATP + H2O (R04212, EC 6.3.5.6). Catalysed by aspartyl-tRNA(Asn)/glutamyl-tRNA(Gln) amidotransferase subunit A: A363_00004; aspartyl-tRNA(Asn)/glutamyl-tRNA(Gln) amidotransferase subunit B: A363_00005; aspartyl-tRNA(Asn)/glutamyl-tRNA(Gln) amidotransferase subunit C: A363_00003.
* Glutaminyl-tRNA => L-Glutamyl-tRNA(Gln). Glutaminyl-tRNA + L-Glutamate + Orthophosphate + ADP <=> L-Glutamyl-tRNA(Gln) + L-Glutamine + ATP + H2O (R03905, EC 6.3.5.7). Catalysed by aspartyl-tRNA(Asn)/glutamyl-tRNA(Gln) amidotransferase subunit A: A363_00004; aspartyl-tRNA(Asn)/glutamyl-tRNA(Gln) amidotransferase subunit B: A363_00005; aspartyl-tRNA(Asn)/glutamyl-tRNA(Gln) amidotransferase subunit C: A363_00003.
* L-Glutamate => L-Glutamyl-tRNA(Glu). tRNA(Glu) + L-Glutamate + ATP <=> L-Glutamyl-tRNA(Glu) + Diphosphate + AMP (R05578, EC 6.1.1.17). Catalysed by glutamyl-tRNA synthetase: A363_00479.

Other genes on the map:
* A363_00193: tRNA-Ala [K14218]
* A363_00683: tRNA-Ala [K14218]
* A363_00504: tRNA-Arg [K14219]
* A363_00647: tRNA-Arg [K14219]
* A363_00704: tRNA-Arg [K14219]
* A363_00039: tRNA-Asn [K14220]
* A363_00237: tRNA-Asp [K14221]
* A363_00817: tRNA-Cys [K14222]
* A363_00860: tRNA-Gln [K14223]
* A363_00728: tRNA-Glu [K14224]
* A363_00733: tRNA-Gly [K14225]
* A363_00761: tRNA-Gly [K14225]
* A363_00794: tRNA-His [K14226]
* A363_00192: tRNA-Ile [K14227]
* A363_00500: tRNA-Leu [K14228]
* A363_00508: tRNA-Leu [K14228]
* A363_00544: tRNA-Leu [K14228]
* A363_00580: tRNA-Ser [K14228]
* A363_00931: tRNA-Leu [K14228]
* A363_00727: tRNA-Lys [K14229]
* A363_00221: tRNA-Met [K14230]
* A363_00222: tRNA-Met [K14230]
* A363_00347: tRNA-Met [K14230]
* A363_00450: tRNA-Phe [K14231]
* A363_00063: tRNA-Pro [K14232]
* A363_00677: tRNA-Pro [K14232]
* A363_00380: tRNA-Ser [K14233]
* A363_00443: tRNA-Ser [K14233]
* A363_00536: tRNA-Ser [K14233]
* A363_00902: tRNA-Ser [K14233]
* A363_00146: tRNA-Thr [K14234]
* A363_00341: tRNA-Thr [K14234]
* A363_00724: tRNA-Thr [K14234]
* A363_00339: tRNA-Trp [K14235]
* A363_00147: tRNA-Tyr [K14236]
* A363_00238: tRNA-Val [K14237]
* A363_00894: tRNA-Val [K14237]

Name of this pathway: Aminoacyl-tRNA biosynthesis - Chlamydia trachomatis A/363
KEGG pathway ctrq00970
Class: Genetic Information Processing > Translation
